Organism: Homo sapiens
Category: Metabolite Pathway / Metabolic

Description
A triglyceride (TG, triacylglycerol, TAG, or triacylglyceride) is an ester derived from glycerol and three fatty acids. Triglycerides are the main constituents of body fat in humans and other animals, as well as vegetable fat. They are also present in the blood to enable the bidirectional transference of adipose fat and blood glucose from the liver, and are a major component of human skin oils. (Wikipedia) De novo biosynthesis of triglycerides is also known as the phosphatidic acid pathway, and it is mainly associated with the liver and adipose tissue. All membrane-localized enzymes are coloured dark green in the image. First, dihydroxyacetone phosphate (or glycerone phosphate) from glycolysis is used by the cytosolic enzyme glycerol-3-phosphate dehydrogenase [NAD(+)] to synthesize sn-glycerol 3-phosphate. Second, the mitochondrial outer membrane enzyme glycerol-3-phosphate acyltransferase esterifies an acyl-group to the sn-1 position of sn-glycerol 3-phosphate to form 1-acyl-sn-glycerol 3-phosphate (lysophosphatidic acid or LPA). The next three steps are localized to the endoplasmic reticulum membrane. The enzyme 1-acyl-sn-glycerol-3-phosphate acyltransferase converts LPA into phosphatidic acid (1,2-diacyl-sn-glycerol 3-phosphate) by esterifying an acyl-group to the sn-2 position of the glycerol backbone. Next, magnesium-dependent phosphatidate phosphatase catalyzes the conversion of phosphatidic acid into diacylglycerol. Last, the enzyme diacylglycerol O-acyltransferase synthesizes triacylglycerol from diacylglycerol and a fatty acyl-CoA.

Proteins
Glycerol-3-phosphate acyltransferase 1, mitochondrial (GPAM, Q9HCL2); Glycerol-3-phosphate dehydrogenase [NAD(+)], cytoplasmic (GPD1, P21695); 1-acyl-sn-glycerol-3-phosphate acyltransferase alpha (AGPAT1, Q99943); Diacylglycerol O-acyltransferase 1 (DGAT1, O75907); Phosphatidate phosphatase LPIN1 (LPIN1, Q14693)

Metabolites
Coenzyme A; DG(15:0/24:1(15Z)/0:0); Dihydroxyacetone phosphate; Glycerol 3-phosphate; Gondoyl-CoA; Hydrogen Ion; LPA(15:0/0:0); NAD; NADH; Nervonoyl-CoA; PA(15:0/24:1(15Z)); Pentadecanoyl-CoA; Phosphate; TG(15:0/24:1(15Z)/20:1(11Z)); Water

Reactions and transport
1. NADH + Dihydroxyacetone phosphate + Hydrogen Ion => NAD + Glycerol 3-phosphate; catalysed by Glycerol-3-phosphate dehydrogenase [NAD(+)], cytoplasmic (GPD1)
2. Pentadecanoyl-CoA + Glycerol 3-phosphate => Coenzyme A + LPA(15:0/0:0); catalysed by Glycerol-3-phosphate acyltransferase 1, mitochondrial (GPAM)
3. Nervonoyl-CoA + LPA(15:0/0:0) => Coenzyme A + PA(15:0/24:1(15Z)); catalysed by 1-acyl-sn-glycerol-3-phosphate acyltransferase alpha (AGPAT1)
4. Water + PA(15:0/24:1(15Z)) => DG(15:0/24:1(15Z)/0:0) + Phosphate; catalysed by Phosphatidate phosphatase LPIN1 (LPIN1)
5. DG(15:0/24:1(15Z)/0:0) + Gondoyl-CoA => Coenzyme A + TG(15:0/24:1(15Z)/20:1(11Z)); catalysed by Diacylglycerol O-acyltransferase 1 (DGAT1)

Linked pathways
Glycolysis via Dihydroxyacetone phosphate

References
PMID 18238778, PMID 21873652, PMID 16214399, PMID 8944226, PMID 24549054, PMID 7772607, PMID 14702039, PMID 17974005

Pathway: De Novo Triacylglycerol Biosynthesis TG(15:0/24:1(15Z)/20:1(11Z)) (SMP0017288, PW018163)